Nitrogen metabolism in Mycolicibacterium phlei
Subsystem of KBase model GCF_001583415.1, a genome-scale metabolic model of Mycolicibacterium phlei. It holds 5 reactions and 7 genes.
The model file names no subsystems; reactions are grouped by the subsystem or pathway that their identifiers have in BiGG, VMH, KEGG or MetaCyc, so a group may be only a fragment of its pathway.

1. ammonium-hydroxide:NADP+ oxidoreductase (rxn00568_c0), EC 1.6.6.-, 1.7.1.15, 1.7.1.4
   3 NADH + 5 H+ + Nitrite -> 2 H2O + 3 NAD + NH3  (cytosol)
   Genes: MPHLCCUG_RS16030 and MPHLCCUG_RS23665 and MPHLCCUG_RS23670

2. carbonate hydro-lyase (carbon-dioxide-forming) (rxn00102_c0), EC 4.2.1.1
   H+ + H2CO3 <-> H2O + CO2  (cytosol)
   Genes: MPHLCCUG_RS22245 and MPHLCCUG_RS02280

3. nitric oxide, NAD(P)H2:oxygen oxidoreductase (rxn03990_c0), EC 1.14.12.17
   NADH + 2 O2 + 2 NO <-> NAD + H+ + 2 Nitrate  (cytosol)
   Genes: MPHLCCUG_RS23025 and MPHLCCUG_RS07235

4. nitric oxide, NADPH2:oxygen oxidoreductase (rxn03991_c0), EC 1.14.12.17
   NADPH + 2 O2 + 2 NO <-> NADP + H+ + 2 Nitrate  (cytosol)
   Genes: MPHLCCUG_RS23025 and MPHLCCUG_RS07235

5. Nitrite reductase (NAD(P)H) (rxn00569_c0), EC 1.7.1.4
   3 NADPH + 5 H+ + Nitrite -> 2 H2O + 3 NADP + NH3  (cytosol)
   Genes: MPHLCCUG_RS23670 or MPHLCCUG_RS23665